A KEGG organism pathway
Organism: Momordica charantia (bitter melon) (Eukaryotes > Plants > Eudicots > Cucumber family)
Derived from the reference map by orthology, which does not show that the pathway is active here.

Reaction sequence 1
1. Pyruvate => (S)-2-Acetolactate. (S)-2-Acetolactate + CO2 <=> 2 Pyruvate (R00226, EC 2.2.1.6). Catalysed by acetolactate synthase I/II/III large subunit: CSR1 (111007182), 111013340; acetolactate synthase I/III small subunit: 111017604, 111018258.
2. (S)-2-Acetolactate <=> 3-Hydroxy-3-methyl-2-oxobutanoic acid (R05071, EC 1.1.1.86). Catalysed by ketol-acid reductoisomerase: 111016733.
3. 3-Hydroxy-3-methyl-2-oxobutanoic acid => (R)-2,3-Dihydroxy-3-methylbutanoate. (R)-2,3-Dihydroxy-3-methylbutanoate + NADP+ <=> 3-Hydroxy-3-methyl-2-oxobutanoic acid + NADPH + H+ (R04440, EC 1.1.1.86). Catalysed by ketol-acid reductoisomerase: 111016733.
- Alternative to steps 2-3: (S)-2-Acetolactate => (R)-2,3-Dihydroxy-3-methylbutanoate. (R)-2,3-Dihydroxy-3-methylbutanoate + NADP+ <=> (S)-2-Acetolactate + NADPH + H+ (R04439, EC 1.1.1.86). Catalysed by ketol-acid reductoisomerase: 111016733.
4. (R)-2,3-Dihydroxy-3-methylbutanoate => 3-Methyl-2-oxobutanoic acid. (R)-2,3-Dihydroxy-3-methylbutanoate <=> 3-Methyl-2-oxobutanoic acid + H2O (R04441, EC 4.2.1.9). Catalysed by dihydroxy-acid dehydratase: 111016052.
5. 3-Methyl-2-oxobutanoic acid <=> L-Valine. L-Valine + 2-Oxoglutarate <=> 3-Methyl-2-oxobutanoic acid + L-Glutamate (R01214, EC 2.6.1.42). Catalysed by branched-chain amino acid aminotransferase: 111005073, 111005883.
6. New starting compound: 2-Oxobutanoate => (S)-2-Aceto-2-hydroxybutanoate. Pyruvate + 2-Oxobutanoate <=> (S)-2-Aceto-2-hydroxybutanoate + CO2 (R08648, EC 2.2.1.6). Catalysed by acetolactate synthase I/II/III large subunit: CSR1, 111013340; acetolactate synthase I/III small subunit: 111017604, 111018258.
7. (S)-2-Aceto-2-hydroxybutanoate <=> (R)-3-Hydroxy-3-methyl-2-oxopentanoate (R05069, EC 1.1.1.86). Catalysed by ketol-acid reductoisomerase: 111016733.
8. (R)-3-Hydroxy-3-methyl-2-oxopentanoate => (R)-2,3-Dihydroxy-3-methylpentanoate. (R)-2,3-Dihydroxy-3-methylpentanoate + NADP+ <=> (R)-3-Hydroxy-3-methyl-2-oxopentanoate + NADPH + H+ (R05068, EC 1.1.1.86). Catalysed by ketol-acid reductoisomerase: 111016733.
9. (R)-2,3-Dihydroxy-3-methylpentanoate => (S)-3-Methyl-2-oxopentanoic acid. (R)-2,3-Dihydroxy-3-methylpentanoate <=> (S)-3-Methyl-2-oxopentanoic acid + H2O (R05070, EC 4.2.1.9). Catalysed by dihydroxy-acid dehydratase: 111016052.
10. (S)-3-Methyl-2-oxopentanoic acid <=> L-Isoleucine. L-Isoleucine + 2-Oxoglutarate <=> (S)-3-Methyl-2-oxopentanoic acid + L-Glutamate (R02199, EC 2.6.1.42). Catalysed by branched-chain amino acid aminotransferase: 111005073, 111005883.

Reaction sequence 2
1. Oxaloacetate + Acetyl-CoA => Citrate. Citrate + CoA <=> Acetyl-CoA + H2O + Oxaloacetate (R00351, EC 2.3.3.1). Catalysed by citrate synthase: 111018056, ATCS (111018316).
2. Citrate => Isocitrate. Citrate <=> cis-Aconitate + H2O (R01325, EC 4.2.1.3). Catalysed by aconitate hydratase: 111005431, 111007799, 111014921. Then: Isocitrate <=> cis-Aconitate + H2O (R01900, EC 4.2.1.3). Catalysed by aconitate hydratase: 111005431, 111007799, 111014921. Alternatively: Citrate <=> Isocitrate (R01324, EC 4.2.1.3). Catalysed by aconitate hydratase: 111005431, 111007799, 111014921.
3. Isocitrate => 2-Oxoglutarate. Isocitrate + NADP+ <=> Oxalosuccinate + NADPH + H+ (R01899, EC 1.1.1.42). Catalysed by isocitrate dehydrogenase: 111006675, 111014640. Then: Oxalosuccinate <=> 2-Oxoglutarate + CO2 (R00268, EC 1.1.1.42). Catalysed by isocitrate dehydrogenase: 111006675, 111014640. Alternatively: Isocitrate + NADP+ <=> 2-Oxoglutarate + CO2 + NADPH + H+ (R00267, EC 1.1.1.42). Catalysed by isocitrate dehydrogenase: 111006675, 111014640. Alternatively: Isocitrate + NAD+ <=> 2-Oxoglutarate + CO2 + NADH + H+ (R00709, EC 1.1.1.41). Catalysed by isocitrate dehydrogenase (NAD+): 111005786, 111011213, IDH-V (111013632).

Reaction sequence 3
1. L-Glutamate => N-Acetyl-L-glutamate. Acetyl-CoA + L-Glutamate <=> CoA + N-Acetyl-L-glutamate (R00259, EC 2.3.1.1). Catalysed by glutamate N-acetyltransferase / amino-acid N-acetyltransferase: 111014991; amino-acid N-acetyltransferase: 111005562.
2. N-Acetyl-L-glutamate => N-Acetyl-L-glutamate 5-phosphate. ATP + N-Acetyl-L-glutamate <=> ADP + N-Acetyl-L-glutamate 5-phosphate (R02649, EC 2.7.2.8). Catalysed by acetylglutamate kinase: NAGK (111004618).
3. N-Acetyl-L-glutamate 5-phosphate => N-Acetyl-L-glutamate 5-semialdehyde. N-Acetyl-L-glutamate 5-semialdehyde + Orthophosphate + NADP+ <=> N-Acetyl-L-glutamate 5-phosphate + NADPH + H+ (R03443, EC 1.2.1.38). Catalysed by N-acetyl-gamma-glutamyl-phosphate reductase: 111017254.
4. N-Acetyl-L-glutamate 5-semialdehyde => N-Acetylornithine. N-Acetylornithine + 2-Oxoglutarate <=> N-Acetyl-L-glutamate 5-semialdehyde + L-Glutamate (R02283, EC 2.6.1.11). Catalysed by acetylornithine aminotransferase: WIN1 (111019928).
5. N-Acetylornithine => L-Ornithine. N-Acetylornithine + H2O <=> Acetate + L-Ornithine (R00669, EC 3.5.1.14, 3.5.1.16). Catalysed by acetylornithine deacetylase: 111022695, 111025871, 111025872; aminoacylase: AQI (111011275), 111011881. Alternatively: N-Acetylornithine + L-Glutamate <=> L-Ornithine + N-Acetyl-L-glutamate (R02282, EC 2.3.1.35). Catalysed by glutamate N-acetyltransferase / amino-acid N-acetyltransferase: 111014991.

Reaction sequence 4
1. 3-Methyl-2-oxobutanoic acid + Acetyl-CoA => alpha-Isopropylmalate. alpha-Isopropylmalate + CoA <=> Acetyl-CoA + 3-Methyl-2-oxobutanoic acid + H2O (R01213, EC 2.3.3.13). Catalysed by 2-isopropylmalate synthase: 111012138, 111013233.
2. alpha-Isopropylmalate => (2R,3S)-3-Isopropylmalate. alpha-Isopropylmalate <=> 2-Isopropylmaleate + H2O (R03968, EC 4.2.1.33). Catalysed by 3-isopropylmalate/(R)-2-methylmalate dehydratase large subunit: IIL1 (111005598). Then: (2R,3S)-3-Isopropylmalate <=> 2-Isopropylmaleate + H2O (R04001, EC 4.2.1.33). Catalysed by 3-isopropylmalate/(R)-2-methylmalate dehydratase large subunit: IIL1.
3. (2R,3S)-3-Isopropylmalate => 4-Methyl-2-oxopentanoate. (2R,3S)-3-Isopropylmalate + NAD+ <=> (2S)-2-Isopropyl-3-oxosuccinate + NADH + H+ (R04426, EC 1.1.1.85). Catalysed by 3-isopropylmalate dehydrogenase: 111020932. Then: 4-Methyl-2-oxopentanoate + CO2 <=> (2S)-2-Isopropyl-3-oxosuccinate (R01652). Non-enzymatic.

Further reactions
- (R)-2-Methylmalate => 2-Methylmaleate. (R)-2-Methylmalate <=> 2-Methylmaleate + H2O (R03896, EC 4.2.1.35). Catalysed by 3-isopropylmalate/(R)-2-methylmalate dehydratase large subunit: IIL1.
- 2-Methylmaleate => D-erythro-3-Methylmalate. 2-Methylmaleate + H2O <=> D-erythro-3-Methylmalate (R03898, EC 4.2.1.35). Catalysed by 3-isopropylmalate/(R)-2-methylmalate dehydratase large subunit: IIL1.
- D-erythro-3-Methylmalate => 2-Oxobutanoate. 2-Oxobutanoate + CO2 + NADH + H+ <=> D-erythro-3-Methylmalate + NAD+ (R00994, EC 1.1.1.85). Catalysed by 3-isopropylmalate dehydrogenase: 111020932.
- L-Aspartate => 4-Phospho-L-aspartate. ATP + L-Aspartate <=> ADP + 4-Phospho-L-aspartate (R00480, EC 2.7.2.4). Catalysed by aspartate kinase: 111011848.
- 4-Phospho-L-aspartate => L-Aspartate 4-semialdehyde. L-Aspartate 4-semialdehyde + Orthophosphate + NADP+ <=> 4-Phospho-L-aspartate + NADPH + H+ (R02291, EC 1.2.1.11). Catalysed by aspartate-semialdehyde dehydrogenase: 111015950.
- 2-Oxoglutarate <=> L-Glutamate. L-Alanine + 2-Oxoglutarate <=> Pyruvate + L-Glutamate (R00258, EC 2.6.1.2). Catalysed by alanine transaminase: ALAAT2 (111019764), 111020322; glutamate--glyoxylate aminotransferase: 111004830, AOAT2 (111019711).
- Links 2-Oxoglutarate + L-Phenylalanine and L-Glutamate + Phenylpyruvate. L-Phenylalanine + 2-Oxoglutarate <=> Phenylpyruvate + L-Glutamate (R00694, EC 2.6.1.1). Catalysed by aspartate aminotransferase, chloroplastic: ASP5 (111004798); aspartate aminotransferase, cytoplasmic: ASP3 (111005162); aspartate aminotransferase, mitochondrial: 111013883, ASP1 (111016746).
- Links 2-Oxoglutarate + L-Tyrosine and L-Glutamate + 3-(4-Hydroxyphenyl)pyruvate. L-Tyrosine + 2-Oxoglutarate <=> 3-(4-Hydroxyphenyl)pyruvate + L-Glutamate (R00734, EC 2.6.1.1). Catalysed by aspartate aminotransferase, chloroplastic: ASP5; aspartate aminotransferase, cytoplasmic: ASP3; aspartate aminotransferase, mitochondrial: 111013883, ASP1.
- 2-Oxoglutarate => Succinyl-CoA. 2-Oxoglutarate + CoA + NAD+ <=> Succinyl-CoA + CO2 + NADH + H+ (R08549, EC 1.2.1.105). Catalysed by 2-oxoglutarate dehydrogenase E1 component: 111006506, 111010252; dihydrolipoyl dehydrogenase: 111009118, 111009711; 2-oxoglutarate dehydrogenase E2 component (dihydrolipoamide succinyltransferase): 111010406.
- 2-Oxoadipate => Glutaryl-CoA. 2-Oxoadipate + CoA + NAD+ <=> Glutaryl-CoA + CO2 + NADH + H+ (R01933, EC 1.2.1.-). Catalysed by dihydrolipoyl dehydrogenase: 111009118, 111009711; 2-oxoglutarate dehydrogenase E2 component (dihydrolipoamide succinyltransferase): 111010406.
- Pyruvate => Acetyl-CoA. Pyruvate + CoA + NAD+ <=> Acetyl-CoA + CO2 + NADH + H+ (R00209, EC 1.2.1.104). Catalysed by pyruvate dehydrogenase E1 component subunit alpha: 111019058, 111019280, 111025558; pyruvate dehydrogenase E1 component subunit beta: 111010736, MAB1 (111017478); dihydrolipoyl dehydrogenase: 111009118, 111009711; pyruvate dehydrogenase E2 component (dihydrolipoyllysine-residue acetyltransferase): LTA3 (111006352), LTA2 (111018660), 111020275, EMB3003 (111024776).
- 3-Methyl-2-oxobutanoic acid => 2-Methylpropanoyl-CoA. 3-Methyl-2-oxobutanoic acid + CoA + NAD+ <=> 2-Methylpropanoyl-CoA + CO2 + NADH + H+ (R01210, EC 1.2.1.25). Catalysed by 2-oxoisovalerate dehydrogenase E1 component subunit alpha: 111005384, 111021170; 2-oxoisovalerate dehydrogenase E1 component subunit beta: 111016561; dihydrolipoyl dehydrogenase: 111009118, 111009711; 2-oxoisovalerate dehydrogenase E2 component (dihydrolipoyl transacylase): BCE2 (111009145).
- 2-Oxobutanoate <=> (S)-2-Aminobutanoate. (S)-2-Aminobutanoate + 2-Oxoglutarate <=> 2-Oxobutanoate + L-Glutamate (R10991, EC 2.6.1.42). Catalysed by branched-chain amino acid aminotransferase: 111005073, 111005883.
- 2-Oxobutanoate <=> (S)-2-Aminobutanoate. L-Alanine + 2-Oxobutanoate <=> Pyruvate + (S)-2-Aminobutanoate (R10992, EC 2.6.1.44). Catalysed by alanine-glyoxylate transaminase / (R)-3-amino-2-methylpropionate-pyruvate transaminase: AGT2 (111008389), 111013828, 111024026.
- (S)-3-Methyl-2-oxopentanoic acid => (S)-2-Methylbutanoyl-CoA. (S)-3-Methyl-2-oxopentanoic acid + CoA + NAD+ <=> (S)-2-Methylbutanoyl-CoA + CO2 + NADH + H+ (R03171, EC 1.2.1.25). Catalysed by 2-oxoisovalerate dehydrogenase E1 component subunit alpha: 111005384, 111021170; 2-oxoisovalerate dehydrogenase E1 component subunit beta: 111016561; dihydrolipoyl dehydrogenase: 111009118, 111009711; 2-oxoisovalerate dehydrogenase E2 component (dihydrolipoyl transacylase): BCE2.
- Oxaloacetate <=> L-Aspartate. L-Aspartate + 2-Oxoglutarate <=> Oxaloacetate + L-Glutamate (R00355, EC 2.6.1.1). Catalysed by aspartate aminotransferase, chloroplastic: ASP5; aspartate aminotransferase, cytoplasmic: ASP3; aspartate aminotransferase, mitochondrial: 111013883, ASP1.
- alpha-Isopropylmalate => (2R,3S)-3-Isopropylmalate. (2R,3S)-3-Isopropylmalate <=> alpha-Isopropylmalate (R10170, EC 4.2.1.33). Catalysed by 3-isopropylmalate/(R)-2-methylmalate dehydratase large subunit: IIL1.
- (2R,3S)-3-Isopropylmalate => 4-Methyl-2-oxopentanoate. (2R,3S)-3-Isopropylmalate + NAD+ <=> 4-Methyl-2-oxopentanoate + CO2 + NADH + H+ (R10052, EC 1.1.1.85). Catalysed by 3-isopropylmalate dehydrogenase: 111020932.
- 4-Methyl-2-oxopentanoate <=> L-Leucine. L-Leucine + 2-Oxoglutarate <=> 4-Methyl-2-oxopentanoate + L-Glutamate (R01090, EC 2.6.1.42). Catalysed by branched-chain amino acid aminotransferase: 111005073, 111005883.
- 4-Methyl-2-oxopentanoate => 3-Methylbutanoyl-CoA. 4-Methyl-2-oxopentanoate + CoA + NAD+ <=> 3-Methylbutanoyl-CoA + CO2 + NADH + H+ (R01651, EC 1.2.1.25). Catalysed by 2-oxoisovalerate dehydrogenase E1 component subunit alpha: 111005384, 111021170; 2-oxoisovalerate dehydrogenase E1 component subunit beta: 111016561; dihydrolipoyl dehydrogenase: 111009118, 111009711; 2-oxoisovalerate dehydrogenase E2 component (dihydrolipoyl transacylase): BCE2.
- L-Alanine <=> Pyruvate. L-Alanine + Glyoxylate <=> Pyruvate + Glycine (R00369, EC 2.6.1.44). Catalysed by alanine-glyoxylate transaminase / (R)-3-amino-2-methylpropionate-pyruvate transaminase: AGT2, 111013828, 111024026; alanine-glyoxylate transaminase / serine-glyoxylate transaminase / serine-pyruvate transaminase: 111020673, 111021648; glutamate--glyoxylate aminotransferase: 111004830, AOAT2.
- 2-(2'-Methylthio)ethylmalic acid <=> 3-(2'-Methylthio)ethylmalic acid (R08620, EC 4.2.1.170). Catalysed by 3-isopropylmalate/(R)-2-methylmalate dehydratase large subunit: IIL1.
- Links 2-Oxo-5-methylthiopentanoic acid and Homomethionine. 2-Oxo-5-methylthiopentanoic acid + L-Amino acid <=> Homomethionine + 2-Oxo acid (R08622, EC 2.6.1.-). Catalysed by branched-chain amino acid aminotransferase: 111005073, 111005883.
- 2-(3'-Methylthio)propylmalic acid <=> 3-(3'-Methylthio)propylmalic acid (R08624, EC 4.2.1.170). Catalysed by 3-isopropylmalate/(R)-2-methylmalate dehydratase large subunit: IIL1.
- Links 2-Oxo-6-methylthiohexanoic acid and Dihomomethionine. 2-Oxo-6-methylthiohexanoic acid + L-Amino acid <=> Dihomomethionine + 2-Oxo acid (R08626, EC 2.6.1.-). Catalysed by branched-chain amino acid aminotransferase: 111005073, 111005883.
- 2-(4'-Methylthio)butylmalic acid <=> 3-(4'-Methylthio)butylmalic acid (R08628, EC 4.2.1.170). Catalysed by 3-isopropylmalate/(R)-2-methylmalate dehydratase large subunit: IIL1.
- 2-(5'-Methylthio)pentylmalic acid <=> 3-(5'-Methylthio)pentylmalic acid (R08634, EC 4.2.1.170). Catalysed by 3-isopropylmalate/(R)-2-methylmalate dehydratase large subunit: IIL1.
- 2-(6'-Methylthio)hexylmalic acid <=> 3-(6'-Methylthio)hexylmalic acid (R08641, EC 4.2.1.170). Catalysed by 3-isopropylmalate/(R)-2-methylmalate dehydratase large subunit: IIL1.
- 2-(7'-Methylthio)heptylmalic acid <=> 3-(7'-Methylthio)heptylmalic acid (R08645, EC 4.2.1.170). Catalysed by 3-isopropylmalate/(R)-2-methylmalate dehydratase large subunit: IIL1.

The pathway described above: 2-Oxocarboxylic acid metabolism - Momordica charantia (bitter melon)
KEGG pathway mcha01210
Class: Pathway map

2-Oxocarboxylic acids, also called 2-oxo acids and alpha-keto acids, are the most elementary set of metabolites that includes pyruvate (2-oxopropanoate), 2-oxobutanoate, oxaloacetate (2-oxosuccinate) and 2-oxoglutarate. This diagram illustrates the architecture of chain extension and modification reaction modules for 2-oxocarboxylic acids. The chain extension module RM001 is a tricarboxylic pathway where acetyl-CoA derived carbon is used to extend the chain length by one. The chain modification modules RM002 (including RM032) and RM033, together with a reductive amination step (RC00006 or RC00036), generate basic and branched-chain amino acids, respectively. The modification module RM030 is used in the biosynthesis of glucosinolates, a class of plant secondary metabolites, for conversion to oxime followed by addition of thio-glucose moiety. Furthermore, the chain extension from 2-oxoadipate to 2-oxosuberate is followed by coenzyme B biosynthesis in methonogenic archaea.

Modules complete in this genome
- Valine/isoleucine biosynthesis, pyruvate => valine / 2-oxobutanoate => isoleucine (M00019)
- Ornithine biosynthesis, glutamate => ornithine (M00028)
- Citrate cycle, first carbon oxidation, oxaloacetate => 2-oxoglutarate (M00010)
- Pyruvate oxidation, pyruvate => acetyl-CoA (M00307)

Related pathways
- Citrate cycle (TCA cycle); Arginine biosynthesis; Alanine, aspartate and glutamate metabolism; Glycine, serine and threonine metabolism; Cysteine and methionine metabolism; Valine, leucine and isoleucine biosynthesis; Lysine biosynthesis; Lysine degradation; Pyruvate metabolism; Propanoate metabolism; Glucosinolate biosynthesis
